Pathway: 2-Oxocarboxylic acid metabolism - Thermoanaerobacterium xylanolyticum
KEGG pathway txy01210
Organism: Thermoanaerobacterium xylanolyticum (Prokaryotes > Bacteria > Clostridia > Thermoanaerobacterium)
The steps and any description are KEGG's general ones. This genome's genes are matched to them by orthology.
Class: Pathway map

Valine/isoleucine biosynthesis, pyruvate => valine / 2-oxobutanoate => isoleucine (module M00019, complete in this genome)
1. Pyruvate => (S)-2-Acetolactate. (S)-2-Acetolactate + CO2 <=> 2 Pyruvate (R00226, EC 2.2.1.6). Catalysed by acetolactate synthase I/II/III large subunit: Thexy_0019; acetolactate synthase I/III small subunit: Thexy_0012.
2. (S)-2-Acetolactate <=> 3-Hydroxy-3-methyl-2-oxobutanoic acid (R05071, EC 1.1.1.86). Catalysed by ketol-acid reductoisomerase: Thexy_0013.
3. 3-Hydroxy-3-methyl-2-oxobutanoic acid => (R)-2,3-Dihydroxy-3-methylbutanoate. (R)-2,3-Dihydroxy-3-methylbutanoate + NADP+ <=> 3-Hydroxy-3-methyl-2-oxobutanoic acid + NADPH + H+ (R04440, EC 1.1.1.86). Catalysed by ketol-acid reductoisomerase: Thexy_0013.
Alternative to steps 2-3: (S)-2-Acetolactate => (R)-2,3-Dihydroxy-3-methylbutanoate. (R)-2,3-Dihydroxy-3-methylbutanoate + NADP+ <=> (S)-2-Acetolactate + NADPH + H+ (R04439, EC 1.1.1.86). Catalysed by ketol-acid reductoisomerase: Thexy_0013.
4. (R)-2,3-Dihydroxy-3-methylbutanoate => 3-Methyl-2-oxobutanoic acid. (R)-2,3-Dihydroxy-3-methylbutanoate <=> 3-Methyl-2-oxobutanoic acid + H2O (R04441, EC 4.2.1.9). Catalysed by dihydroxy-acid dehydratase: Thexy_0018.
5. 3-Methyl-2-oxobutanoic acid <=> L-Valine. L-Valine + 2-Oxoglutarate <=> 3-Methyl-2-oxobutanoic acid + L-Glutamate (R01214, EC 2.6.1.42). Catalysed by branched-chain amino acid aminotransferase: Thexy_1537.
6. New starting compound: 2-Oxobutanoate => (S)-2-Aceto-2-hydroxybutanoate. Pyruvate + 2-Oxobutanoate <=> (S)-2-Aceto-2-hydroxybutanoate + CO2 (R08648, EC 2.2.1.6). Catalysed by acetolactate synthase I/II/III large subunit: Thexy_0019; acetolactate synthase I/III small subunit: Thexy_0012.
7. (S)-2-Aceto-2-hydroxybutanoate <=> (R)-3-Hydroxy-3-methyl-2-oxopentanoate (R05069, EC 1.1.1.86). Catalysed by ketol-acid reductoisomerase: Thexy_0013.
8. (R)-3-Hydroxy-3-methyl-2-oxopentanoate => (R)-2,3-Dihydroxy-3-methylpentanoate. (R)-2,3-Dihydroxy-3-methylpentanoate + NADP+ <=> (R)-3-Hydroxy-3-methyl-2-oxopentanoate + NADPH + H+ (R05068, EC 1.1.1.86). Catalysed by ketol-acid reductoisomerase: Thexy_0013.
9. (R)-2,3-Dihydroxy-3-methylpentanoate => (S)-3-Methyl-2-oxopentanoic acid. (R)-2,3-Dihydroxy-3-methylpentanoate <=> (S)-3-Methyl-2-oxopentanoic acid + H2O (R05070, EC 4.2.1.9). Catalysed by dihydroxy-acid dehydratase: Thexy_0018.
10. (S)-3-Methyl-2-oxopentanoic acid <=> L-Isoleucine. L-Isoleucine + 2-Oxoglutarate <=> (S)-3-Methyl-2-oxopentanoic acid + L-Glutamate (R02199, EC 2.6.1.42). Catalysed by branched-chain amino acid aminotransferase: Thexy_1537.

Ornithine biosynthesis, glutamate => ornithine (module M00028, complete in this genome)
1. L-Glutamate => N-Acetyl-L-glutamate. Acetyl-CoA + L-Glutamate <=> CoA + N-Acetyl-L-glutamate (R00259, EC 2.3.1.1). Catalysed by glutamate N-acetyltransferase / amino-acid N-acetyltransferase: Thexy_0203.
2. N-Acetyl-L-glutamate => N-Acetyl-L-glutamate 5-phosphate. ATP + N-Acetyl-L-glutamate <=> ADP + N-Acetyl-L-glutamate 5-phosphate (R02649, EC 2.7.2.8). Catalysed by acetylglutamate kinase: Thexy_0204.
3. N-Acetyl-L-glutamate 5-phosphate => N-Acetyl-L-glutamate 5-semialdehyde. N-Acetyl-L-glutamate 5-semialdehyde + Orthophosphate + NADP+ <=> N-Acetyl-L-glutamate 5-phosphate + NADPH + H+ (R03443, EC 1.2.1.38). Catalysed by N-acetyl-gamma-glutamyl-phosphate reductase: Thexy_0202.
4. N-Acetyl-L-glutamate 5-semialdehyde => N-Acetylornithine. N-Acetylornithine + 2-Oxoglutarate <=> N-Acetyl-L-glutamate 5-semialdehyde + L-Glutamate (R02283, EC 2.6.1.11). Catalysed by acetylornithine/N-succinyldiaminopimelate aminotransferase: Thexy_0205.
5. N-Acetylornithine => L-Ornithine. N-Acetylornithine + L-Glutamate <=> L-Ornithine + N-Acetyl-L-glutamate (R02282, EC 2.3.1.35). Catalysed by glutamate N-acetyltransferase / amino-acid N-acetyltransferase: Thexy_0203.

Leucine biosynthesis, 2-oxoisovalerate => 2-oxoisocaproate (module M00432, complete in this genome)
1. 3-Methyl-2-oxobutanoic acid + Acetyl-CoA => alpha-Isopropylmalate. alpha-Isopropylmalate + CoA <=> Acetyl-CoA + 3-Methyl-2-oxobutanoic acid + H2O (R01213, EC 2.3.3.13). Catalysed by 2-isopropylmalate synthase: Thexy_0014, Thexy_0776.
2. alpha-Isopropylmalate => (2R,3S)-3-Isopropylmalate. alpha-Isopropylmalate <=> 2-Isopropylmaleate + H2O (R03968, EC 4.2.1.33). Catalysed by 3-isopropylmalate/(R)-2-methylmalate dehydratase large subunit: Thexy_0015; 3-isopropylmalate/(R)-2-methylmalate dehydratase small subunit: Thexy_0016. Then: (2R,3S)-3-Isopropylmalate <=> 2-Isopropylmaleate + H2O (R04001, EC 4.2.1.33). Catalysed by 3-isopropylmalate/(R)-2-methylmalate dehydratase large subunit: Thexy_0015; 3-isopropylmalate/(R)-2-methylmalate dehydratase small subunit: Thexy_0016.
3. (2R,3S)-3-Isopropylmalate => 4-Methyl-2-oxopentanoate. (2R,3S)-3-Isopropylmalate + NAD+ <=> (2S)-2-Isopropyl-3-oxosuccinate + NADH + H+ (R04426, EC 1.1.1.85). Catalysed by 3-isopropylmalate dehydrogenase: Thexy_0017. Then: 4-Methyl-2-oxopentanoate + CO2 <=> (2S)-2-Isopropyl-3-oxosuccinate (R01652). Non-enzymatic.

Pyruvate oxidation, pyruvate => acetyl-CoA (module M00307, complete in this genome)
1. Pyruvate + Thiamin diphosphate => 2-(alpha-Hydroxyethyl)thiamine diphosphate. Pyruvate + Thiamin diphosphate <=> 2-(alpha-Hydroxyethyl)thiamine diphosphate + CO2 (R00014, EC 2.2.1.6). Catalysed by acetolactate synthase I/II/III large subunit: Thexy_0019; acetolactate synthase I/III small subunit: Thexy_0012.
2. 2-(alpha-Hydroxyethyl)thiamine diphosphate + Enzyme N6-(lipoyl)lysine => [Dihydrolipoyllysine-residue acetyltransferase] S-acetyldihydrolipoyllysine + Thiamin diphosphate. Reaction R03270. No gene is listed for this step.
3. [Dihydrolipoyllysine-residue acetyltransferase] S-acetyldihydrolipoyllysine => Acetyl-CoA + Enzyme N6-(dihydrolipoyl)lysine. Reaction R02569. No gene is listed for this step.
Alternative to steps 1-3: Pyruvate => Acetyl-CoA. Pyruvate + CoA + NAD+ <=> Acetyl-CoA + CO2 + NADH + H+ (R00209, EC 1.2.1.104). Catalysed by dihydrolipoyl dehydrogenase: Thexy_0469, Thexy_0914. Alternatively: 2 Reduced ferredoxin + Acetyl-CoA + CO2 + 2 H+ <=> 2 Oxidized ferredoxin + Pyruvate + CoA (R01196, EC 1.2.7.1, 1.2.7.11). Catalysed by 2-oxoglutarate/2-oxoacid ferredoxin oxidoreductase subunit alpha: Thexy_0388, Thexy_1617, Thexy_1631, Thexy_2267; 2-oxoglutarate/2-oxoacid ferredoxin oxidoreductase subunit beta: Thexy_0389, Thexy_1616, Thexy_1630, Thexy_2268; pyruvate-ferredoxin/flavodoxin oxidoreductase: Thexy_0241, Thexy_1943. Alternatively: Pyruvate + CoA + Oxidized flavodoxin <=> Acetyl-CoA + CO2 + Reduced flavodoxin (R10866, EC 1.2.8.1). Catalysed by pyruvate-ferredoxin/flavodoxin oxidoreductase: Thexy_0241, Thexy_1943.
4. Enzyme N6-(dihydrolipoyl)lysine => Enzyme N6-(lipoyl)lysine. Enzyme N6-(dihydrolipoyl)lysine + NAD+ <=> Enzyme N6-(lipoyl)lysine + NADH + H+ (R07618, EC 1.8.1.4). Catalysed by dihydrolipoyl dehydrogenase: Thexy_0469, Thexy_0914.

Citrate cycle, first carbon oxidation, oxaloacetate => 2-oxoglutarate (module M00010, partly present)
1. Oxaloacetate + Acetyl-CoA => Citrate. Reaction R00351. No gene is listed for this step.
2. Citrate => Isocitrate. Citrate <=> cis-Aconitate + H2O (R01325, EC 4.2.1.3). Catalysed by aconitate hydratase: Thexy_1925. Then: Isocitrate <=> cis-Aconitate + H2O (R01900, EC 4.2.1.3). Catalysed by aconitate hydratase: Thexy_1925. Alternatively: Citrate <=> Isocitrate (R01324, EC 4.2.1.3). Catalysed by aconitate hydratase: Thexy_1925.
3. Isocitrate => 2-Oxoglutarate. Isocitrate + NADP+ <=> Oxalosuccinate + NADPH + H+ (R01899, EC 1.1.1.42). Catalysed by isocitrate dehydrogenase: Thexy_1944. Then: Oxalosuccinate <=> 2-Oxoglutarate + CO2 (R00268, EC 1.1.1.42). Catalysed by isocitrate dehydrogenase: Thexy_1944. Alternatively: Isocitrate + NADP+ <=> 2-Oxoglutarate + CO2 + NADPH + H+ (R00267, EC 1.1.1.42). Catalysed by isocitrate dehydrogenase: Thexy_1944.

Isoleucine biosynthesis, pyruvate => 2-oxobutanoate (module M00535, partly present)
1. Pyruvate => (R)-2-Methylmalate. Reaction R07399. No gene is listed for this step.
2. (R)-2-Methylmalate => 2-Methylmaleate. (R)-2-Methylmalate <=> 2-Methylmaleate + H2O (R03896, EC 4.2.1.35). Catalysed by 3-isopropylmalate/(R)-2-methylmalate dehydratase large subunit: Thexy_0015; 3-isopropylmalate/(R)-2-methylmalate dehydratase small subunit: Thexy_0016.
3. 2-Methylmaleate => D-erythro-3-Methylmalate. 2-Methylmaleate + H2O <=> D-erythro-3-Methylmalate (R03898, EC 4.2.1.35). Catalysed by 3-isopropylmalate/(R)-2-methylmalate dehydratase large subunit: Thexy_0015; 3-isopropylmalate/(R)-2-methylmalate dehydratase small subunit: Thexy_0016.
4. D-erythro-3-Methylmalate => 2-Oxobutanoate. 2-Oxobutanoate + CO2 + NADH + H+ <=> D-erythro-3-Methylmalate + NAD+ (R00994, EC 1.1.1.85). Catalysed by 3-isopropylmalate dehydrogenase: Thexy_0017.

Further reactions
L-Aspartate => 4-Phospho-L-aspartate. ATP + L-Aspartate <=> ADP + 4-Phospho-L-aspartate (R00480, EC 2.7.2.4). Catalysed by aspartate kinase: Thexy_1274.
4-Phospho-L-aspartate => L-Aspartate 4-semialdehyde. L-Aspartate 4-semialdehyde + Orthophosphate + NADP+ <=> 4-Phospho-L-aspartate + NADPH + H+ (R02291, EC 1.2.1.11). Catalysed by aspartate-semialdehyde dehydrogenase: Thexy_1656.
Links 2-Oxoglutarate + L-Phenylalanine and L-Glutamate + Phenylpyruvate. L-Phenylalanine + 2-Oxoglutarate <=> Phenylpyruvate + L-Glutamate (R00694, EC 2.6.1.1). Catalysed by aspartate aminotransferase: Thexy_0848, Thexy_1256.
Links 2-Oxoglutarate + L-Tyrosine and L-Glutamate + 3-(4-Hydroxyphenyl)pyruvate. L-Tyrosine + 2-Oxoglutarate <=> 3-(4-Hydroxyphenyl)pyruvate + L-Glutamate (R00734, EC 2.6.1.1). Catalysed by aspartate aminotransferase: Thexy_0848, Thexy_1256.
2-Oxoglutarate => Succinyl-CoA. 2 Reduced ferredoxin + Succinyl-CoA + CO2 + 2 H+ <=> 2 Oxidized ferredoxin + 2-Oxoglutarate + CoA (R01197, EC 1.2.7.11, 1.2.7.3). Catalysed by 2-oxoglutarate/2-oxoacid ferredoxin oxidoreductase subunit alpha: Thexy_0388, Thexy_1617, Thexy_1631, Thexy_2267; 2-oxoglutarate/2-oxoacid ferredoxin oxidoreductase subunit beta: Thexy_0389, Thexy_1616, Thexy_1630, Thexy_2268; 2-oxoglutarate ferredoxin oxidoreductase subunit delta: Thexy_0387, Thexy_1618, Thexy_1632; 2-oxoglutarate ferredoxin oxidoreductase subunit gamma: Thexy_0390, Thexy_1615, Thexy_1629.
2-Oxoglutarate => Succinyl-CoA. 2-Oxoglutarate + CoA + NAD+ <=> Succinyl-CoA + CO2 + NADH + H+ (R08549, EC 1.2.1.105). Catalysed by dihydrolipoyl dehydrogenase: Thexy_0469, Thexy_0914.
2-Oxoadipate => Glutaryl-CoA. 2-Oxoadipate + CoA + NAD+ <=> Glutaryl-CoA + CO2 + NADH + H+ (R01933, EC 1.2.1.-). Catalysed by dihydrolipoyl dehydrogenase: Thexy_0469, Thexy_0914.
3-Methyl-2-oxobutanoic acid => 2-Methylpropanoyl-CoA. 3-Methyl-2-oxobutanoic acid + CoA + NAD+ <=> 2-Methylpropanoyl-CoA + CO2 + NADH + H+ (R01210, EC 1.2.1.25). Catalysed by dihydrolipoyl dehydrogenase: Thexy_0469, Thexy_0914.
2-Oxobutanoate <=> (S)-2-Aminobutanoate. (S)-2-Aminobutanoate + 2-Oxoglutarate <=> 2-Oxobutanoate + L-Glutamate (R10991, EC 2.6.1.42). Catalysed by branched-chain amino acid aminotransferase: Thexy_1537.
(S)-3-Methyl-2-oxopentanoic acid => (S)-2-Methylbutanoyl-CoA. (S)-3-Methyl-2-oxopentanoic acid + CoA + NAD+ <=> (S)-2-Methylbutanoyl-CoA + CO2 + NADH + H+ (R03171, EC 1.2.1.25). Catalysed by dihydrolipoyl dehydrogenase: Thexy_0469, Thexy_0914.
Oxaloacetate <=> L-Aspartate. L-Aspartate + 2-Oxoglutarate <=> Oxaloacetate + L-Glutamate (R00355, EC 2.6.1.1). Catalysed by aspartate aminotransferase: Thexy_0848, Thexy_1256.
alpha-Isopropylmalate => (2R,3S)-3-Isopropylmalate. (2R,3S)-3-Isopropylmalate <=> alpha-Isopropylmalate (R10170, EC 4.2.1.33). Catalysed by 3-isopropylmalate/(R)-2-methylmalate dehydratase large subunit: Thexy_0015; 3-isopropylmalate/(R)-2-methylmalate dehydratase small subunit: Thexy_0016.
(2R,3S)-3-Isopropylmalate => 4-Methyl-2-oxopentanoate. (2R,3S)-3-Isopropylmalate + NAD+ <=> 4-Methyl-2-oxopentanoate + CO2 + NADH + H+ (R10052, EC 1.1.1.85). Catalysed by 3-isopropylmalate dehydrogenase: Thexy_0017.
4-Methyl-2-oxopentanoate <=> L-Leucine. L-Leucine + 2-Oxoglutarate <=> 4-Methyl-2-oxopentanoate + L-Glutamate (R01090, EC 2.6.1.42). Catalysed by branched-chain amino acid aminotransferase: Thexy_1537.
4-Methyl-2-oxopentanoate => 3-Methylbutanoyl-CoA. 4-Methyl-2-oxopentanoate + CoA + NAD+ <=> 3-Methylbutanoyl-CoA + CO2 + NADH + H+ (R01651, EC 1.2.1.25). Catalysed by dihydrolipoyl dehydrogenase: Thexy_0469, Thexy_0914.
2-(2'-Methylthio)ethylmalic acid <=> 3-(2'-Methylthio)ethylmalic acid (R08620, EC 4.2.1.170). Catalysed by 3-isopropylmalate/(R)-2-methylmalate dehydratase large subunit: Thexy_0015.
Links 2-Oxo-5-methylthiopentanoic acid and Homomethionine. 2-Oxo-5-methylthiopentanoic acid + L-Amino acid <=> Homomethionine + 2-Oxo acid (R08622, EC 2.6.1.-). Catalysed by branched-chain amino acid aminotransferase: Thexy_1537.
2-(3'-Methylthio)propylmalic acid <=> 3-(3'-Methylthio)propylmalic acid (R08624, EC 4.2.1.170). Catalysed by 3-isopropylmalate/(R)-2-methylmalate dehydratase large subunit: Thexy_0015.
Links 2-Oxo-6-methylthiohexanoic acid and Dihomomethionine. 2-Oxo-6-methylthiohexanoic acid + L-Amino acid <=> Dihomomethionine + 2-Oxo acid (R08626, EC 2.6.1.-). Catalysed by branched-chain amino acid aminotransferase: Thexy_1537.
2-(4'-Methylthio)butylmalic acid <=> 3-(4'-Methylthio)butylmalic acid (R08628, EC 4.2.1.170). Catalysed by 3-isopropylmalate/(R)-2-methylmalate dehydratase large subunit: Thexy_0015.
2-(5'-Methylthio)pentylmalic acid <=> 3-(5'-Methylthio)pentylmalic acid (R08634, EC 4.2.1.170). Catalysed by 3-isopropylmalate/(R)-2-methylmalate dehydratase large subunit: Thexy_0015.
2-(6'-Methylthio)hexylmalic acid <=> 3-(6'-Methylthio)hexylmalic acid (R08641, EC 4.2.1.170). Catalysed by 3-isopropylmalate/(R)-2-methylmalate dehydratase large subunit: Thexy_0015.
2-(7'-Methylthio)heptylmalic acid <=> 3-(7'-Methylthio)heptylmalic acid (R08645, EC 4.2.1.170). Catalysed by 3-isopropylmalate/(R)-2-methylmalate dehydratase large subunit: Thexy_0015.

Modules complete in this genome
Valine/isoleucine biosynthesis, pyruvate => valine / 2-oxobutanoate => isoleucine (M00019)
Ornithine biosynthesis, glutamate => ornithine (M00028)
Leucine biosynthesis, 2-oxoisovalerate => 2-oxoisocaproate (M00432)
Pyruvate oxidation, pyruvate => acetyl-CoA (M00307)
